Lactobacillus casei BL23 (Tjmoutinho/Lactobacillus): genome-scale metabolic model of Lacticaseibacillus casei BL23
File 543734.4.xml in the GitHub repository Tjmoutinho/Lactobacillus.

The model has 1113 reactions, 1159 metabolites and 634 genes. Metabolites by compartment: cytosol 1054, extracellular 105.
The model file names no subsystems; reactions are grouped by the subsystem or pathway that their identifiers have in BiGG, VMH, KEGG or MetaCyc, so a group may be only a fragment of its pathway.

Subsystems (reactions, genes):
- Reactions with no subsystem: 295, 224
- Transport: 112, 121
- Exchange and demand reactions: 106, 0
- Purine metabolism: 52, 39
- Pyrimidine metabolism: 45, 38
- Glycolysis / Gluconeogenesis: 23, 35
- Glycine, serine and threonine metabolism: 20, 21
- Pentose phosphate pathway: 18, 28
- Galactose metabolism: 15, 24
- Histidine metabolism: 15, 15
- Porphyrin and chlorophyll metabolism: 14, 3
- Valine, leucine and isoleucine degradation: 13, 5
- Alanine, aspartate and glutamate metabolism: 13, 14
- Fatty acid biosynthesis: 12, 5
- Starch and sucrose metabolism: 11, 14
- Pantothenate and CoA biosynthesis: 11, 7
- Arginine and proline metabolism: 11, 9
- Pentose and glucuronate interconversions: 11, 16
- One carbon pool by folate: 11, 7
- Pyruvate metabolism: 11, 22
- Amino sugar and nucleotide sugar metabolism: 11, 14
- Cysteine and methionine metabolism: 10, 12
- Glycerophospholipid metabolism: 10, 10
- Nicotinate and nicotinamide metabolism: 10, 9
- Terpenoid backbone biosynthesis: 9, 10
- Streptomycin biosynthesis: 8, 13
- Lysine biosynthesis: 8, 6
- Propanoate metabolism: 8, 11
- Fructose and mannose metabolism: 8, 12
- Peptidoglycan biosynthesis: 7, 5
- Thiamine metabolism: 7, 8
- Phenylalanine, tyrosine and tryptophan biosynthesis: 7, 9
- Glyoxylate and dicarboxylate metabolism: 7, 9
- Naphthalene degradation: 7, 3
- Ubiquinone and other terpenoid-quinone biosynthesis: 7, 6
- Primary bile acid biosynthesis: 6, 3
- Vitamin B6 metabolism: 6, 5
- Fatty acid elongation: 6, 1
- Inositol phosphate metabolism: 6, 6
- Anthocyanin biosynthesis: 6, 1
- Glutathione metabolism: 5, 6
- Sphingolipid metabolism: 4, 4
- Methane metabolism: 4, 8
- Atrazine degradation: 4, 2
- Retinol metabolism: 4, 3
- Folate biosynthesis: 4, 2
- Citrate cycle (TCA cycle): 3, 2
- beta-Alanine metabolism: 3, 4
- Glycerolipid metabolism: 3, 5
- Ascorbate and aldarate metabolism: 3, 5
- Taurine and hypotaurine metabolism: 3, 4
- Geraniol degradation: 3, 1
- Riboflavin metabolism: 3, 2
- Carbon fixation in photosynthetic organisms: 3, 5
- Chloroalkane and chloroalkene degradation: 3, 3
- Drug metabolism - cytochrome P450: 3, 2
- Butanoate metabolism: 3, 4
- Tryptophan metabolism: 3, 2
- D-Glutamine and D-glutamate metabolism: 3, 3
- Limonene and pinene degradation: 2, 1
- glycerol-3-phosphate to cytochrome bo oxidase electron transfer: 2, 2
- Phenylalanine metabolism: 2, 5
- Fatty Acid Degradation: 2, 3
- Steroid biosynthesis: 2, 1
- Arachidonic acid metabolism: 2, 1
- Ether lipid metabolism: 2, 1
- Polycyclic aromatic hydrocarbon degradation: 2, 1
- Lysine degradation: 2, 1
- D-Alanine metabolism: 2, 2
- Carotenoid biosynthesis: 2, 2
- Glycosphingolipid biosynthesis - ganglio series: 2, 2
- Benzoate degradation: 2, 2
- long-chain fatty acid activation: 2, 1
- Drug metabolism - other enzymes: 2, 2
- Tyrosine metabolism: 2, 4
- superpathway of chorismate metabolism: 2, 0
- Biosynthesis of siderophore group nonribosomal peptides: 1, 1
- S-adenosyl-L-methionine cycle I: 1, 1
- superpathway of purines degradation in plants: 1, 1
- superpathway of (Kdo)2-lipid A biosynthesis: 1, 1
- (aminomethyl)phosphonate degradation: 1, 2
- Phosphonate and phosphinate metabolism: 1, 1
- 2-deoxy-D-glucose 6-phosphate degradation: 1, 1
- pyruvate fermentation to opines: 1, 1
- fructan biosynthesis: 1, 2
- glycerol degradation I: 1, 2
- citrate lyase activation: 1, 1
- Clavulanic acid biosynthesis: 1, 1
- Synthesis and degradation of ketone bodies: 1, 1
- Lipoic acid metabolism: 1, 1
- succinoglycan biosynthesis: 1, 2
- Selenocompound metabolism: 1, 2
- superoxide radicals degradation: 1, 1
- Flavone and flavonol biosynthesis: 1, 1
- rubber biosynthesis: 1, 1
- Nitrogen metabolism: 1, 1
- sophoraflavanone G biosynthesis: 1, 1
- glycerol degradation V: 1, 3
- heterolactic fermentation: 1, 2
- ATP biosynthesis: 1, 5
- Lipopolysaccharide biosynthesis: 1, 1
- superpathway of methylglyoxal degradation: 1, 3
- dibenzothiophene desulfurization: 1, 2
- lactose degradation II: 1, 1
- Cyanoamino acid metabolism: 1, 1
- ophiobolin F biosynthesis: 1, 3
- Metabolism of xenobiotics by cytochrome P450: 1, 2
- vicianin bioactivation: 1, 1
- L-lysine biosynthesis V: 1, 1
- superpathway of cytosolic glycolysis (plants), pyruvate dehydrogenase and TCA cycle: 1, 1
- C5-Branched dibasic acid metabolism: 1, 1
- sedoheptulose bisphosphate bypass: 1, 2
- Polyketide sugar unit biosynthesis: 1, 1
- pentose phosphate pathway (oxidative branch) I: 1, 1
- 2'-deoxymugineic acid phytosiderophore biosynthesis: 1, 1
- superpathway of pentose and pentitol degradation: 1, 1
- enterobacterial common antigen biosynthesis: 1, 0
- poly(ribitol phosphate) wall teichoic acid biosynthesis I (B. subtilis): 1, 0

Biomass reaction GramPositiveBiomass auto biomass: 41.2914 ATP + 0.00793966 NAD + 0.00793966 NADP + 0.00793966 CoA + 0.00793966 FAD + 0.00793966 Pyridoxal phosphate + 0.00793966 S-Adenosyl-L-methionine + 0.261005 L-Glutamate + 0.00793966 Heme + 0.00793966 Mn2+ + 0.409331 Glycine + 0.00793966 Zn2+ + 0.267561 L-Alanine + 0.0424026 GTP + 0.323695 L-Lysine + 0.148326 L-Aspartate + 0.00793966 GSH + 0.00793966 Sulfate + 0.193398 L-Arginine + 0.0261242 CTP + 0.261005 L-Glutamine + 0.216753 L-Serine + 0.00793966 TPP + 0.00793966 Cu2+ + 0.113498 L-Methionine + 0.0282247 UTP + 0.00793966 Ca2+ + 0.0544956 L-Tryptophan + 0.176189 L-Phenylalanine + 41.257 H+ + 0.11104 L-Tyrosine + 0.056954 L-Cysteine + 0.00793966 Tetrahydrofolate + 0.00793966 Cl- + 0.34746 L-Leucine + 0.0144316 dATP + 0.00793966 Putrescine + 0.0819482 L-Histidine + 0.161028 L-Proline + 0.148326 L-Asparagine + 0.00793966 Co2+ + 0.307716 L-Valine + 0.186842 L-Threonine + 0.00793966 Calomide + 0.00793966 10-Formyltetrahydrofolate + 0.00793966 K+ + 0.00793966 Riboflavin + 0.0124429 dGTP + 0.00793966 Mg + 0.00793966 Spermidine + 0.270429 L-Isoleucine + 0.00793966 5-Methyltetrahydrofolate + 0.0124429 dCTP + 0.0144316 TTP + 0.00793966 Siroheme + 0.00180606 Bactoprenyl diphosphate + 0.00793966 Fe2+ + 0.00793966 fe3 + 0.00180606 tcam + 0.00793966 ACP + 0.00793966 2-Demethylmenaquinone 8 + 0.00793966 Menaquinone 8 + 0.00858713 phosphatidylethanolamine dioctadecanoyl + 0.00858713 Phosphatidylglycerol dioctadecanoyl + 0.00793966 Ubiquinone-8 + 0.00180606 Peptidoglycan polymer (n subunits) + 0.00180606 glycerol teichoic acid (n=45), linked, unsubstituted + 0.00180606 glycerol teichoic acid (n=45), linked, D-ala substituted + 0.00180606 glycerol teichoic acid (n=45), linked, glucose substituted + 0.00858713 Diisoheptadecanoylphosphatidylethanolamine + 0.00858713 Dianteisoheptadecanoylphosphatidylethanolamine + 0.00858713 Diisoheptadecanoylphosphatidylglycerol + 0.00858713 Dianteisoheptadecanoylphosphatidylglycerol + 0.00180606 Stearoyllipoteichoic acid (n=24), linked, unsubstituted + 0.00180606 Isoheptadecanoyllipoteichoic acid (n=24), linked, unsubstituted + 0.00180606 Anteisoheptadecanoyllipoteichoic acid (n=24), linked, unsubstituted + 0.00180606 Stearoyllipoteichoic acid (n=24), linked, glucose substituted + 0.00180606 Isoheptadecanoyllipoteichoic acid (n=24), linked, glucose substituted + 0.00180606 Anteisoheptadecanoyllipoteichoic acid (n=24), linked, glucose substituted + 0.00180606 Stearoyllipoteichoic acid (n=24), linked, N-acetyl-D-glucosamine + 0.00180606 Isoheptadecanoyllipoteichoic acid (n=24), linked, N-acetyl-D-glucosamine + 0.00180606 Anteisoheptadecanoyllipoteichoic acid (n=24), linked, N-acetyl-D-glucosamine + 0.00180606 Stearoyllipoteichoic acid (n=24), linked, D-alanine substituted + 0.00180606 Isoheptadecanoyllipoteichoic acid (n=24), linked, D-alanine substituted + 0.00180606 Anteisoheptadecanoyllipoteichoic acid (n=24), linked, D-alanine substituted + 0.00858713 Stearoylcardiolipin (B. subtilis) + 0.00858713 Isoheptadecanoylcardiolipin (B. subtilis) + 0.00858713 Anteisoheptadecanoylcardiolipin (B. subtilis) + Protein biosynthesis + DNA replication + RNA transcription => 45.354 H2O + 41.257 ADP + 41.2491 Phosphate + 0.184895 PPi + 0.00793966 Dimethylbenzimidazole + 0.00793966 Cobinamide + Biomass + 0.00793966 apo-ACP + 0.00722423 Peptidoglycan polymer (n-1 subunits)